A KEGG organism pathway
Organism: Bacillus subtilis subsp. subtilis JH642 (Prokaryotes > Bacteria > Bacilli > Bacillus)
Projected from a reference pathway through KEGG orthologs, so not all of it need apply to this organism.

Reaction sequence 1:
(1) L-Glutamyl-tRNA(Glu) => (S)-4-Amino-5-oxopentanoate. L-Glutamyl-tRNA(Glu) + NADPH + H+ <=> (S)-4-Amino-5-oxopentanoate + tRNA(Glu) + NADP+ (R04109, EC 1.2.1.70). Catalysed by glutamyl-tRNA reductase: hemA (BSUA_03004).
(2) (S)-4-Amino-5-oxopentanoate => 5-Aminolevulinate. 5-Aminolevulinate <=> (S)-4-Amino-5-oxopentanoate (R02272, EC 5.4.3.8). Catalysed by glutamate-1-semialdehyde 2,1-aminomutase: gsaB (BSUA_00945), hemL (BSUA_02999).
(3) 5-Aminolevulinate => Porphobilinogen. 2 5-Aminolevulinate <=> Porphobilinogen + 2 H2O (R00036, EC 4.2.1.24). Catalysed by porphobilinogen synthase: hemB (BSUA_03000).
(4) Porphobilinogen => Hydroxymethylbilane. 4 Porphobilinogen + H2O <=> Hydroxymethylbilane + 4 Ammonia (R00084, EC 2.5.1.61). Catalysed by hydroxymethylbilane synthase: hemC (BSUA_03002).
(5) Hydroxymethylbilane => Uroporphyrinogen III. Hydroxymethylbilane <=> Uroporphyrinogen III + H2O (R03165, EC 4.2.1.75). Catalysed by uroporphyrinogen-III synthase: yjjA (BSUA_01332), hemD (BSUA_03001); uroporphyrinogen III methyltransferase / synthase: nasF (BSUA_00377).
(6) Uroporphyrinogen III => Coproporphyrinogen III. Uroporphyrinogen III <=> Coproporphyrinogen III + 4 CO2 (R03197, EC 4.1.1.37). Catalysed by uroporphyrinogen decarboxylase: hemE (BSUA_01109).
(7) Coproporphyrinogen III => Coproporphyrin III. Coproporphyrinogen III + 3 Oxygen <=> Coproporphyrin III + 3 Hydrogen peroxide (R04178, EC 1.3.3.15). Catalysed by protoporphyrinogen/coproporphyrinogen III oxidase: hemY (BSUA_01111).
(8) Coproporphyrin III => Fe-coproporphyrin III. Fe-coproporphyrin III + 2 H+ <=> Coproporphyrin III + Fe2+ (R11329, EC 4.99.1.9). Catalysed by protoporphyrin/coproporphyrin ferrochelatase: hemH (BSUA_01110).
(9) Fe-coproporphyrin III => Heme. Fe-coproporphyrin III + 2 Hydrogen peroxide <=> Heme + 2 CO2 + 4 H2O (R11522, EC 1.3.98.5). Catalysed by hydrogen peroxide-dependent heme synthase: hemQ (BSUA_04003).

Reaction sequence 2:
(1) L-Glutamyl-tRNA(Glu) => (S)-4-Amino-5-oxopentanoate. Reaction R04109 (hemA), as in step 1 of reaction sequence 1.
(2) (S)-4-Amino-5-oxopentanoate => 5-Aminolevulinate. Reaction R02272 (gsaB, hemL), as in step 2 of reaction sequence 1.
(3) 5-Aminolevulinate => Porphobilinogen. Reaction R00036 (hemB), as in step 3 of reaction sequence 1.
(4) Porphobilinogen => Hydroxymethylbilane. Reaction R00084 (hemC), as in step 4 of reaction sequence 1.
(5) Hydroxymethylbilane => Uroporphyrinogen III. Reaction R03165 (yjjA, hemD, nasF), as in step 5 of reaction sequence 1.
(6) Uroporphyrinogen III => Precorrin 2. 2 S-Adenosyl-L-methionine + Uroporphyrinogen III <=> 2 S-Adenosyl-L-homocysteine + Precorrin 2 (R03194, EC 2.1.1.107). Catalysed by uroporphyrin-III C-methyltransferase: sumT (BSUA_01692); uroporphyrinogen III methyltransferase / synthase: nasF.
(7) Precorrin 2 => Sirohydrochlorin. Precorrin 2 + NAD+ <=> Sirohydrochlorin + NADH + H+ (R03947, EC 1.3.1.76). Catalysed by precorrin-2 dehydrogenase: sirC (BSUA_01694).
(8) Sirohydrochlorin => Siroheme. Siroheme + 2 H+ <=> Fe2+ + Sirohydrochlorin (R02864, EC 4.99.1.4). Catalysed by sirohydrochlorin ferrochelatase: sirB (BSUA_01693).

Reaction sequence 3 (genes listed for only part of it):
(1) L-Glutamate => L-Glutamyl-tRNA(Glu). Reaction R05578. No gene is listed for this step.
(2) L-Glutamyl-tRNA(Glu) => (S)-4-Amino-5-oxopentanoate. Reaction R04109 (hemA), as in step 1 of reaction sequence 1.
(3) (S)-4-Amino-5-oxopentanoate => 5-Aminolevulinate. Reaction R02272 (gsaB, hemL), as in step 2 of reaction sequence 1.
(4) 5-Aminolevulinate => Porphobilinogen. Reaction R00036 (hemB), as in step 3 of reaction sequence 1.
(5) Porphobilinogen => Hydroxymethylbilane. Reaction R00084 (hemC), as in step 4 of reaction sequence 1.
(6) Hydroxymethylbilane => Uroporphyrinogen III. Reaction R03165 (yjjA, hemD, nasF), as in step 5 of reaction sequence 1.
(7) Uroporphyrinogen III => Coproporphyrinogen III. Reaction R03197 (hemE), as in step 6 of reaction sequence 1.
(8) Coproporphyrinogen III => Protoporphyrinogen IX. Coproporphyrinogen III + 2 S-Adenosyl-L-methionine <=> Protoporphyrinogen IX + 2 CO2 + 2 L-Methionine + 2 5'-Deoxyadenosine (R06895, EC 1.3.98.3). Catalysed by oxygen-independent coproporphyrinogen III oxidase: hemZ (BSUA_01079), hemN (BSUA_02727).
(9) Protoporphyrinogen IX => Protoporphyrin. Protoporphyrinogen IX + 3 Oxygen <=> Protoporphyrin + 3 Hydrogen peroxide (R03222, EC 1.3.3.4). Catalysed by protoporphyrinogen/coproporphyrinogen III oxidase: hemY.
(10) Protoporphyrin => Heme. Protoporphyrin + Fe2+ <=> Heme + 2 H+ (R00310, EC 4.98.1.1). Catalysed by protoporphyrin/coproporphyrin ferrochelatase: hemH.

Further reactions:
Cob(II)yrinate a,c diamide => Adenosyl cobyrinate a,c diamide. 2 ATP + 2 Cob(II)yrinate a,c diamide + [Reduced NADPH---hemoprotein reductase] <=> 2 Triphosphate + 2 Adenosyl cobyrinate a,c diamide + [Oxidized NADPH---hemoprotein reductase] (R12184, EC 2.5.1.17). Catalysed by cob(I)alamin adenosyltransferase: yvqK (BSUA_03540).
Cob(I)yrinate a,c diamide => Adenosyl cobyrinate a,c diamide. Cob(I)yrinate a,c diamide + ATP <=> Adenosyl cobyrinate a,c diamide + Triphosphate (R05220, EC 2.5.1.17). Catalysed by cob(I)alamin adenosyltransferase: yvqK.
Uroporphyrinogen I => Coproporphyrinogen I. Uroporphyrinogen I <=> Coproporphyrinogen I + 4 CO2 (R04972, EC 4.1.1.37). Catalysed by uroporphyrinogen decarboxylase: hemE.
Heme => Heme O. Heme + H2O + trans,trans-Farnesyl diphosphate <=> Heme O + Diphosphate (R07411, EC 2.5.1.141). Catalysed by heme o synthase: ctaO (BSUA_01316), ctaB (BSUA_01617).
Heme O => Heme A. Heme O + H2O + 2 Acceptor <=> Heme A + 2 Reduced acceptor (R07412, EC 1.17.99.9). Catalysed by heme a synthase: ctaA (BSUA_01616).
Heme => 5-Oxo-delta-bilirubin + Fe2+. Heme + 5 Reduced acceptor + 4 Oxygen <=> 5-Oxo-delta-bilirubin + Fe2+ + Formaldehyde + 5 Acceptor + 4 H2O (R10468, EC 1.14.99.48). Catalysed by heme oxygenase (staphylobilin-producing): hmoA (BSUA_00788).
Cob(I)alamin => Cobamide coenzyme. ATP + Cob(I)alamin <=> Triphosphate + Cobamide coenzyme (R01492, EC 2.5.1.17). Catalysed by cob(I)alamin adenosyltransferase: yvqK.
Cobinamide => Adenosyl cobinamide. ATP + Cobinamide <=> Triphosphate + Adenosyl cobinamide (R07268, EC 2.5.1.17). Catalysed by cob(I)alamin adenosyltransferase: yvqK.

Name of this pathway: Porphyrin metabolism - Bacillus subtilis subsp. subtilis JH642
KEGG pathway bsul00860
Class: Metabolism > Metabolism of cofactors and vitamins

Modules complete in this genome:
Siroheme biosynthesis, glutamyl-tRNA => siroheme (M00846)
Heme biosynthesis, bacteria, glutamyl-tRNA => coproporphyrin III => heme (M00926)
